Biosynthesis of secondary metabolites - Yersinia aleksiciae (part 2 of 3)
KEGG pathway yak01110
Organism: Yersinia aleksiciae (Prokaryotes > Bacteria > Enterobacteria > Yersinia)
Genes are placed on KEGG's reference pathway by orthology. The organism may not use every step.

C5 isoprenoid biosynthesis, non-mevalonate pathway (module M00096, partly present)
Step 1: D-Glyceraldehyde 3-phosphate + Pyruvate <=> 1-Deoxy-D-xylulose 5-phosphate. Pyruvate + D-Glyceraldehyde 3-phosphate <=> 1-Deoxy-D-xylulose 5-phosphate + CO2 (R05636, EC 2.2.1.7). Catalysed by 1-deoxy-D-xylulose-5-phosphate synthase: ACZ76_13915.
Step 2: 1-Deoxy-D-xylulose 5-phosphate <=> 2-C-Methyl-D-erythritol 4-phosphate. 2-C-Methyl-D-erythritol 4-phosphate + NADP+ <=> 1-Deoxy-D-xylulose 5-phosphate + NADPH + H+ (R05688, EC 1.1.1.267). Catalysed by 1-deoxy-D-xylulose-5-phosphate reductoisomerase: ACZ76_04630.
Step 3: 2-C-Methyl-D-erythritol 4-phosphate <=> 4-(Cytidine 5'-diphospho)-2-C-methyl-D-erythritol. 2-C-Methyl-D-erythritol 4-phosphate + CTP <=> 4-(Cytidine 5'-diphospho)-2-C-methyl-D-erythritol + Diphosphate (R05633, EC 2.7.7.60). Catalysed by 2-C-methyl-D-erythritol 4-phosphate cytidylyltransferase: ACZ76_12975.
Step 4: 4-(Cytidine 5'-diphospho)-2-C-methyl-D-erythritol <=> 2-Phospho-4-(cytidine 5'-diphospho)-2-C-methyl-D-erythritol. Reaction R05634. No gene is listed for this step.
Step 5: 2-Phospho-4-(cytidine 5'-diphospho)-2-C-methyl-D-erythritol <=> 2-C-Methyl-D-erythritol 2,4-cyclodiphosphate. 2-Phospho-4-(cytidine 5'-diphospho)-2-C-methyl-D-erythritol <=> 2-C-Methyl-D-erythritol 2,4-cyclodiphosphate + CMP (R05637, EC 4.6.1.12). Catalysed by 2-C-methyl-D-erythritol 2,4-cyclodiphosphate synthase: ispF (ACZ76_12980).
Step 6: 2-C-Methyl-D-erythritol 2,4-cyclodiphosphate <=> 1-Hydroxy-2-methyl-2-butenyl 4-diphosphate. 2-C-Methyl-D-erythritol 2,4-cyclodiphosphate + 2 Reduced ferredoxin <=> 1-Hydroxy-2-methyl-2-butenyl 4-diphosphate + H2O + 2 Oxidized ferredoxin (R08689, EC 1.17.7.1). Catalysed by (E)-4-hydroxy-3-methylbut-2-enyl-diphosphate synthase: ACZ76_03735. Alternatively: 1-Hydroxy-2-methyl-2-butenyl 4-diphosphate + H2O + Oxidized flavodoxin <=> 2-C-Methyl-D-erythritol 2,4-cyclodiphosphate + Reduced flavodoxin (R10859, EC 1.17.7.3). Catalysed by (E)-4-hydroxy-3-methylbut-2-enyl-diphosphate synthase: ACZ76_03735.
Step 7: 1-Hydroxy-2-methyl-2-butenyl 4-diphosphate <=> Isopentenyl diphosphate. 1-Hydroxy-2-methyl-2-butenyl 4-diphosphate + 2 Reduced ferredoxin + 2 H+ <=> Isopentenyl diphosphate + 2 Oxidized ferredoxin + H2O (R05884, EC 1.17.7.4). Catalysed by 4-hydroxy-3-methylbut-2-en-1-yl diphosphate reductase: ispH (ACZ76_12240).
Step 8: Isopentenyl diphosphate <=> Dimethylallyl diphosphate. Reaction R01123. No gene is listed for this step.

Siroheme biosynthesis, glutamyl-tRNA => siroheme (module M00846, partly present)
Step 1: L-Glutamyl-tRNA(Glu) <=> (S)-4-Amino-5-oxopentanoate. Reaction R04109. No gene is listed for this step.
Step 2: (S)-4-Amino-5-oxopentanoate <=> 5-Aminolevulinate. Reaction R02272 (ACZ76_12785), as in step 3 of module M00121.
Step 3: 5-Aminolevulinate <=> Porphobilinogen. Reaction R00036 (ACZ76_10545), as in step 4 of module M00121.
Step 4: Porphobilinogen <=> Hydroxymethylbilane. Reaction R00084 (hemC), as in step 5 of module M00121.
Step 5: Hydroxymethylbilane <=> Uroporphyrinogen III. Reaction R03165 (hemD), as in step 6 of module M00121.
Step 6: Uroporphyrinogen III <=> Precorrin 2. 2 S-Adenosyl-L-methionine + Uroporphyrinogen III <=> 2 S-Adenosyl-L-homocysteine + Precorrin 2 (R03194, EC 2.1.1.107). Catalysed by uroporphyrin-III C-methyltransferase / precorrin-2 dehydrogenase / sirohydrochlorin ferrochelatase: cysG (ACZ76_08000), ACZ76_12905; uroporphyrin-III C-methyltransferase: ACZ76_01755; uroporphyrin-III C-methyltransferase: ACZ76_10150.
Step 7: Precorrin 2 <=> Sirohydrochlorin. Precorrin 2 + NAD+ <=> Sirohydrochlorin + NADH + H+ (R03947, EC 1.3.1.76). Catalysed by uroporphyrin-III C-methyltransferase / precorrin-2 dehydrogenase / sirohydrochlorin ferrochelatase: cysG, ACZ76_12905.
Step 8: Sirohydrochlorin <=> Siroheme. Siroheme + 2 H+ <=> Fe2+ + Sirohydrochlorin (R02864, EC 4.99.1.4). Catalysed by uroporphyrin-III C-methyltransferase / precorrin-2 dehydrogenase / sirohydrochlorin ferrochelatase: cysG, ACZ76_12905.

Ornithine-ammonia cycle (module M00978, partly present)
Step 1: Ammonia <=> L-Glutamine. ATP + L-Glutamate + Ammonia <=> ADP + Orthophosphate + L-Glutamine (R00253, EC 6.3.1.2). Catalysed by glutamine synthetase: glnA (ACZ76_09190).
Step 2: L-Glutamine <=> Carbamoyl phosphate. 2 ATP + L-Glutamine + HCO3- + H2O <=> 2 ADP + Orthophosphate + L-Glutamate + Carbamoyl phosphate (R00575, EC 6.3.5.5). Catalysed by carbamoyl-phosphate synthase large subunit: carB (ACZ76_12255); carbamoyl-phosphate synthase small subunit: ACZ76_12250.
Step 3: Carbamoyl phosphate <=> L-Citrulline. Carbamoyl phosphate + L-Ornithine <=> Orthophosphate + L-Citrulline (R01398, EC 2.1.3.3). Catalysed by ornithine carbamoyltransferase: ACZ76_11725.
Step 4: L-Citrulline <=> N-(L-Arginino)succinate. ATP + L-Citrulline + L-Aspartate <=> AMP + Diphosphate + N-(L-Arginino)succinate (R01954, EC 6.3.4.5). Catalysed by argininosuccinate synthase: ACZ76_01530.
Step 5: N-(L-Arginino)succinate <=> L-Arginine. N-(L-Arginino)succinate <=> Fumarate + L-Arginine (R01086, EC 4.3.2.1). Catalysed by argininosuccinate lyase: ACZ76_09770.
Step 6: L-Arginine <=> CO2 + Ammonia. Reaction R13308. No gene is listed for this step.

Trehalose biosynthesis, D-glucose-1P => trehalose (module M00565, partly present)
Step 1: D-Glucose 1-phosphate <=> ADP-glucose. ATP + D-Glucose 1-phosphate <=> Diphosphate + ADP-glucose (R00948, EC 2.7.7.27). Catalysed by glucose-1-phosphate adenylyltransferase: glgC (ACZ76_08225).
Step 2: ADP-glucose <=> Amylose. ADP-glucose + Amylose <=> ADP + Amylose (R02421, EC 2.4.1.21). Catalysed by starch synthase: glgA (ACZ76_08220).
Step 3: Amylose <=> Starch (R02110, EC 2.4.1.18). Catalysed by 1,4-alpha-glucan branching enzyme: ACZ76_08235.
Step 4: Starch <=> Maltodextrin. Reaction R11261. No gene is listed for this step.
Step 5: Maltodextrin <=> 1-alpha-D-[(1->4)-alpha-D-Glucosyl](n-1)-alpha-D-glucopyranoside. Reaction R01824. No gene is listed for this step.
Step 6: 1-alpha-D-[(1->4)-alpha-D-Glucosyl](n-1)-alpha-D-glucopyranoside <=> alpha,alpha-Trehalose. Reaction R11256. No gene is listed for this step.

C10-C20 isoprenoid biosynthesis, bacteria (module M00364, partly present)
Step 1: Dimethylallyl diphosphate + Isopentenyl diphosphate <=> Geranyl diphosphate. Dimethylallyl diphosphate + Isopentenyl diphosphate <=> Diphosphate + Geranyl diphosphate (R01658, EC 2.5.1.1). Catalysed by farnesyl diphosphate synthase: ACZ76_13920.
Step 2: Geranyl diphosphate + Isopentenyl diphosphate <=> trans,trans-Farnesyl diphosphate. Geranyl diphosphate + Isopentenyl diphosphate <=> Diphosphate + trans,trans-Farnesyl diphosphate (R02003, EC 2.5.1.10). Catalysed by farnesyl diphosphate synthase: ACZ76_13920.
Step 3: trans,trans-Farnesyl diphosphate + Isopentenyl diphosphate <=> Geranylgeranyl diphosphate. Reaction R02061. No gene is listed for this step.

dTDP-L-Rha biosynthesis, Glc-1P => dTDP-L-Rha (module M00793, partly present)
Step 1: D-Glucose 1-phosphate <=> dTDP-glucose. dTTP + D-Glucose 1-phosphate <=> Diphosphate + dTDP-glucose (R02328, EC 2.7.7.24). Catalysed by glucose-1-phosphate thymidylyltransferase: ACZ76_10085.
Step 2: dTDP-glucose <=> dTDP-4-oxo-6-deoxy-D-glucose. dTDP-glucose <=> dTDP-4-oxo-6-deoxy-D-glucose + H2O (R06513, EC 4.2.1.46). Catalysed by dTDP-glucose 4,6-dehydratase: ACZ76_10080.
Step 3: dTDP-4-oxo-6-deoxy-D-glucose <=> dTDP-4-dehydro-beta-L-rhamnose. Reaction R06514. No gene is listed for this step.
Step 4: dTDP-4-dehydro-beta-L-rhamnose <=> dTDP-L-rhamnose. Reaction R02777. No gene is listed for this step.

Further reactions
* 3-Oxo-OPC8-CoA <=> OPC6-CoA. OPC6-CoA + Acetyl-CoA <=> CoA + 3-Oxo-OPC8-CoA (R07891, EC 2.3.1.16). Catalysed by acetyl-CoA acyltransferase: ACZ76_02785, fadA (ACZ76_10565).
* 3-Oxo-OPC6-CoA <=> OPC4-CoA. OPC4-CoA + Acetyl-CoA <=> CoA + 3-Oxo-OPC6-CoA (R07895, EC 2.3.1.16). Catalysed by acetyl-CoA acyltransferase: ACZ76_02785, fadA.
* 3-Oxo-OPC4-CoA <=> (+)-7-Isojasmonic acid CoA. (+)-7-Isojasmonic acid CoA + Acetyl-CoA <=> CoA + 3-Oxo-OPC4-CoA (R07899, EC 2.3.1.16). Catalysed by acetyl-CoA acyltransferase: ACZ76_02785, fadA.
* Acetyl-CoA <=> Acetoacetyl-CoA. 2 Acetyl-CoA <=> CoA + Acetoacetyl-CoA (R00238, EC 2.3.1.16). Catalysed by acetyl-CoA acyltransferase: ACZ76_02785, fadA.
* trans-Anhydromevalonate 5-phosphate <=> Isopentenyl phosphate. trans-Anhydromevalonate 5-phosphate <=> Isopentenyl phosphate + CO2 (R12895, EC 4.1.1.126). Catalysed by flavin prenyltransferase: ACZ76_02620.
* 2-Phosphoglycolate <=> Glycolate. 2-Phosphoglycolate + H2O <=> Glycolate + Orthophosphate (R01334, EC 3.1.3.18). Catalysed by phosphoglycolate phosphatase: ACZ76_08010.
* Hydrogen peroxide <=> Oxygen. 2 Hydrogen peroxide <=> Oxygen + 2 H2O (R00009, EC 1.11.1.6). Catalysed by catalase: ACZ76_15665.
* Glycine <=> L-Serine. 5,10-Methylenetetrahydrofolate + Glycine + H2O <=> Tetrahydrofolate + L-Serine (R00945, EC 2.1.2.1). Catalysed by glycine hydroxymethyltransferase: ACZ76_03865.
* Glycine <=> Ammonia. Glycine + Tetrahydrofolate + NAD+ <=> 5,10-Methylenetetrahydrofolate + Ammonia + CO2 + NADH + H+ (R01221, EC 1.4.1.27). Catalysed by glycine cleavage system P protein (glycine dehydrogenase): ACZ76_05120; dihydrolipoyl dehydrogenase: ACZ76_09805, ACZ76_12605; glycine cleavage system T protein (aminomethyltransferase): gcvT (ACZ76_05130); glycine cleavage system H protein: ACZ76_05125.
* 2,5-Diamino-6-(5-phospho-D-ribosylamino)pyrimidin-4(3H)-one <=> 5-Amino-6-(5'-phosphoribosylamino)uracil. 2,5-Diamino-6-(5-phospho-D-ribosylamino)pyrimidin-4(3H)-one + H2O <=> 5-Amino-6-(5'-phosphoribosylamino)uracil + Ammonia (R03459, EC 3.5.4.26). Catalysed by diaminohydroxyphosphoribosylaminopyrimidine deaminase / 5-amino-6-(5-phosphoribosylamino)uracil reductase: ribD (ACZ76_13890).
* 5-Amino-6-(5'-phosphoribosylamino)uracil <=> 5-Amino-6-(5'-phospho-D-ribitylamino)uracil. 5-Amino-6-(5'-phospho-D-ribitylamino)uracil + NADP+ <=> 5-Amino-6-(5'-phosphoribosylamino)uracil + NADPH + H+ (R03458, EC 1.1.1.193). Catalysed by diaminohydroxyphosphoribosylaminopyrimidine deaminase / 5-amino-6-(5-phosphoribosylamino)uracil reductase: ribD.
* 5-Amino-6-(5'-phospho-D-ribitylamino)uracil <=> 5-Amino-6-(1-D-ribitylamino)uracil. 5-Amino-6-(5'-phospho-D-ribitylamino)uracil + H2O <=> 5-Amino-6-(1-D-ribitylamino)uracil + Orthophosphate (R07280, EC 3.1.3.104). Catalysed by FMN hydrolase / 5-amino-6-(5-phospho-D-ribitylamino)uracil phosphatase: ACZ76_17460; FMN hydrolase / 5-amino-6-(5-phospho-D-ribitylamino)uracil phosphatase: ACZ76_10195.
* D-Ribulose 5-phosphate <=> L-3,4-Dihydroxybutan-2-one 4-phosphate. D-Ribulose 5-phosphate <=> L-3,4-Dihydroxybutan-2-one 4-phosphate + Formate (R07281, EC 4.1.99.12). Catalysed by 3,4-dihydroxy 2-butanone 4-phosphate synthase: ribB (ACZ76_06245).
* 5-Amino-6-(1-D-ribitylamino)uracil + L-3,4-Dihydroxybutan-2-one 4-phosphate <=> 6,7-Dimethyl-8-(D-ribityl)lumazine. 5-Amino-6-(1-D-ribitylamino)uracil + L-3,4-Dihydroxybutan-2-one 4-phosphate <=> 6,7-Dimethyl-8-(D-ribityl)lumazine + 2 H2O + Orthophosphate (R04457, EC 2.5.1.78). Catalysed by 6,7-dimethyl-8-ribityllumazine synthase: ribH (ACZ76_13895).
* Riboflavin <=> FMN. ATP + Riboflavin <=> ADP + FMN (R00549, EC 2.7.1.26). Catalysed by riboflavin kinase / FMN adenylyltransferase: ACZ76_12220.
* FMN <=> FAD. ATP + FMN <=> Diphosphate + FAD (R00161, EC 2.7.7.2). Catalysed by riboflavin kinase / FMN adenylyltransferase: ACZ76_12220.
* D-Mannose 6-phosphate <=> D-Mannose 1-phosphate (R01818, EC 5.4.2.8). Catalysed by phosphomannomutase: ACZ76_01925.
* D-Mannose 1-phosphate <=> GDP-mannose. GTP + D-Mannose 1-phosphate <=> Diphosphate + GDP-mannose (R00885, EC 2.7.7.13). Catalysed by mannose-1-phosphate guanylyltransferase: cpsB (ACZ76_01930).
* L-Galactose <=> L-Galactono-1,4-lactone. L-Galactose + NAD+ <=> L-Galactono-1,4-lactone + NADH + H+ (R07675, EC 1.1.1.122). Catalysed by D-threo-aldose 1-dehydrogenase: ACZ76_03280.
* Anthraniloyl-CoA <=> 2-Methylquinolin-4-ol. Anthraniloyl-CoA + 2 Malonyl-CoA <=> 2-Methylquinolin-4-ol + 3 CO2 + 3 CoA (R12049, EC 2.3.1.-). Catalysed by acyl carrier protein: ACZ76_13110, ACZ76_17050.
* L-Methionine <=> S-Adenosyl-L-methionine. Orthophosphate + Diphosphate + S-Adenosyl-L-methionine <=> ATP + L-Methionine + H2O (R00177, EC 2.5.1.6). Catalysed by S-adenosylmethionine synthetase: ACZ76_05245.
* Prephenate <=> L-Arogenate. Oxaloacetate + L-Arogenate <=> L-Aspartate + Prephenate (R01731, EC 2.6.1.57). Catalysed by aromatic-amino-acid transaminase: ACZ76_07190.
* L-Arogenate <=> L-Phenylalanine. L-Arogenate <=> L-Phenylalanine + H2O + CO2 (R00691, EC 4.2.1.51, 4.2.1.91). Catalysed by cyclohexadienyl dehydratase: ACZ76_13120; chorismate mutase / prephenate dehydratase: pheA.
* L-Glutamate + L-Cysteine => gamma-L-Glutamyl-L-cysteine. ATP + L-Glutamate + L-Cysteine <=> ADP + Orthophosphate + gamma-L-Glutamyl-L-cysteine (R00894, EC 6.3.2.2). Catalysed by glutamate---cysteine ligase: ACZ76_13385.
* trans,trans-Farnesyl diphosphate <=> di-trans,poly-cis-Undecaprenyl diphosphate. trans,trans-Farnesyl diphosphate + 8 Isopentenyl diphosphate <=> di-trans,poly-cis-Undecaprenyl diphosphate + 8 Diphosphate (R06447, EC 2.5.1.31). Catalysed by undecaprenyl diphosphate synthase: ACZ76_04625.
* trans,trans-Farnesyl diphosphate <=> all-trans-Octaprenyl diphosphate. trans,trans-Farnesyl diphosphate + 5 Isopentenyl diphosphate <=> all-trans-Octaprenyl diphosphate + 5 Diphosphate (R09248, EC 2.5.1.90). Catalysed by octaprenyl-diphosphate synthase: ACZ76_11375.
* Acyl-carrier protein + Malonyl-CoA <=> Malonyl-[acyl-carrier protein]. Malonyl-CoA + Acyl-carrier protein <=> CoA + Malonyl-[acyl-carrier protein] (R01626, EC 2.3.1.39). Catalysed by [acyl-carrier-protein] S-malonyltransferase: ACZ76_17040.
* Acetyl-CoA <=> Malonyl-CoA. ATP + Acetyl-CoA + HCO3- <=> ADP + Orthophosphate + Malonyl-CoA (R00742, EC 6.4.1.2). Catalysed by acetyl-CoA carboxylase, biotin carboxylase subunit: ACZ76_06930; acetyl-CoA carboxylase carboxyl transferase subunit alpha: ACZ76_04570; acetyl-CoA carboxylase carboxyl transferase subunit beta: ACZ76_02645; acetyl-CoA carboxylase biotin carboxyl carrier protein: ACZ76_06925.
* Acetate <=> Acetyl-CoA. ATP + Acetate + CoA <=> AMP + Diphosphate + Acetyl-CoA (R00235, EC 6.2.1.1). Catalysed by acetyl-CoA synthetase: ACZ76_10630.
* Propanoyl-CoA + Acetyl-CoA <=> 2-Methylacetoacetyl-CoA. Propanoyl-CoA + Acetyl-CoA <=> CoA + 2-Methylacetoacetyl-CoA (R00927, EC 2.3.1.16). Catalysed by acetyl-CoA acyltransferase: ACZ76_02785, fadA.
* Malonyl-CoA <=> Dodecanoyl-[acyl-carrier protein]. Malonyl-CoA + Acetyl-CoA <=> Dodecanoyl-[acyl-carrier protein] (R11671). Catalysed by 3-oxoacyl-[acyl-carrier protein] reductase: ACZ76_13115, fabG (ACZ76_17045); [acyl-carrier-protein] S-malonyltransferase: ACZ76_17040.
* L-Aspartate <=> Oxaloacetate. L-Aspartate + 2-Oxoglutarate <=> Oxaloacetate + L-Glutamate (R00355, EC 2.6.1.1). Catalysed by aspartate aminotransferase: ACZ76_16615.
* Oxaloacetate <=> Phosphoenolpyruvate. ATP + Oxaloacetate <=> ADP + Phosphoenolpyruvate + CO2 (R00341, EC 4.1.1.49). Catalysed by phosphoenolpyruvate carboxykinase (ATP): ACZ76_08095.
* Phosphoenolpyruvate + Glycerone <=> Pyruvate + Glycerone phosphate (R01012, EC 2.7.1.121). Catalysed by phosphoenolpyruvate---glycerone phosphotransferase subunit DhaK: ACZ76_11890, ACZ76_12950.
* Pyruvate <=> Acetyl-CoA. Pyruvate + CoA + NAD+ <=> Acetyl-CoA + CO2 + NADH + H+ (R00209, EC 1.2.1.104). Catalysed by pyruvate dehydrogenase E1 component: aceE (ACZ76_12595); dihydrolipoyl dehydrogenase: ACZ76_09805, ACZ76_12605; pyruvate dehydrogenase E2 component (dihydrolipoyllysine-residue acetyltransferase): aceF (ACZ76_12600).
* 4-Coumarate <=> 4-Hydroxystyrene. 4-Coumarate <=> 4-Hydroxystyrene + CO2 (R02952, EC 4.1.1.102). Catalysed by flavin prenyltransferase: ACZ76_02620.
* L-Tyrosine <=> 3-(4-Hydroxyphenyl)pyruvate. L-Tyrosine + 2-Oxoglutarate <=> 3-(4-Hydroxyphenyl)pyruvate + L-Glutamate (R00734, EC 2.6.1.1, 2.6.1.57, 2.6.1.9). Catalysed by aspartate aminotransferase: ACZ76_16615; histidinol-phosphate aminotransferase: ACZ76_01845; aromatic-amino-acid transaminase: ACZ76_07190.
* Dimethylallyl diphosphate <=> tRNA containing 6-isopentenyladenosine. Dimethylallyl diphosphate + tRNA adenine <=> Diphosphate + tRNA containing 6-isopentenyladenosine (R01122, EC 2.5.1.75). Catalysed by tRNA dimethylallyltransferase: miaA (ACZ76_11135).
* Dimethylallyl diphosphate <=> 1-Hydroxy-2-methyl-2-butenyl 4-diphosphate. Dimethylallyl diphosphate + 2 Oxidized ferredoxin + H2O <=> 1-Hydroxy-2-methyl-2-butenyl 4-diphosphate + 2 Reduced ferredoxin + 2 H+ (R08210, EC 1.17.7.4). Catalysed by 4-hydroxy-3-methylbut-2-en-1-yl diphosphate reductase: ispH.
* Menaquinone <=> Menaquinol. Menaquinone + H+ + NADH <=> Menaquinol + NAD+ (R02964, EC 1.6.5.2). Catalysed by NAD(P)H dehydrogenase (quinone): ACZ76_00845; NAD(P)H dehydrogenase (quinone): ACZ76_00435.
* 2,3-Dihydroxybenzoate <=> Enterochelin. 6 ATP + 3 2,3-Dihydroxybenzoate + 3 L-Serine <=> Enterochelin + 6 AMP + 6 Diphosphate (R07644, EC 6.3.2.14). Catalysed by enterobactin synthetase component D / holo-[acyl-carrier protein] synthase: ACZ76_01315.
* Phylloquinol <=> Phylloquinone. Phylloquinone + NADH + H+ <=> Phylloquinol + NAD+ (R03816, EC 1.6.5.2). Catalysed by NAD(P)H dehydrogenase (quinone): ACZ76_00845; NAD(P)H dehydrogenase (quinone): ACZ76_00435.
* L-Valine <=> 3-Methyl-2-oxobutanoic acid. L-Valine + Pyruvate <=> 3-Methyl-2-oxobutanoic acid + L-Alanine (R01215, EC 2.6.1.66). Catalysed by valine--pyruvate aminotransferase: avtA (ACZ76_08565); alanine-synthesizing transaminase: ACZ76_15485.
* 2-Oxoglutarate <=> Succinyl-CoA. 2-Oxoglutarate + CoA + NAD+ <=> Succinyl-CoA + CO2 + NADH + H+ (R08549, EC 1.2.1.105). Catalysed by 2-oxoglutarate dehydrogenase E1 component: ACZ76_15240; dihydrolipoyl dehydrogenase: ACZ76_09805, ACZ76_12605; 2-oxoglutarate dehydrogenase E2 component (dihydrolipoamide succinyltransferase): ACZ76_15245.
* L-Glutamate <=> 2-Oxoglutarate. 2 L-Glutamate + NADP+ <=> L-Glutamine + 2-Oxoglutarate + NADPH + H+ (R00114, EC 1.4.1.13). Catalysed by glutamate synthase (NADPH) large chain: gltB (ACZ76_06555); glutamate synthase (NADPH) small chain: ACZ76_06560.
* L-Glutamate <=> L-Glutamyl 5-phosphate. ATP + L-Glutamate <=> ADP + L-Glutamyl 5-phosphate (R00239, EC 2.7.2.11). Catalysed by glutamate 5-kinase: ACZ76_13720.
* L-Glutamate <=> N-Acetyl-L-glutamate. Acetyl-CoA + L-Glutamate <=> CoA + N-Acetyl-L-glutamate (R00259, EC 2.3.1.1). Catalysed by amino-acid N-acetyltransferase: ACZ76_04775.
* N-Acetyl-L-glutamate <=> N-Acetyl-L-glutamate 5-phosphate. ATP + N-Acetyl-L-glutamate <=> ADP + N-Acetyl-L-glutamate 5-phosphate (R02649, EC 2.7.2.8). Catalysed by acetylglutamate kinase: ACZ76_09765.
* Uroporphyrinogen I <=> Coproporphyrinogen I. Uroporphyrinogen I <=> Coproporphyrinogen I + 4 CO2 (R04972, EC 4.1.1.37). Catalysed by uroporphyrinogen decarboxylase: hemE.
* Heme <=> Heme O. Heme + H2O + trans,trans-Farnesyl diphosphate <=> Heme O + Diphosphate (R07411, EC 2.5.1.141). Catalysed by heme o synthase: ACZ76_13955.
* 3-Phospho-D-glycerate <=> 3-Phospho-D-glyceroyl phosphate. ATP + 3-Phospho-D-glycerate <=> ADP + 3-Phospho-D-glyceroyl phosphate (R01512, EC 2.7.2.3). Catalysed by phosphoglycerate kinase: ACZ76_05205.
* 3-Phospho-D-glycerate <=> 3-Phosphonooxypyruvate. 3-Phospho-D-glycerate + NAD+ <=> 3-Phosphonooxypyruvate + NADH + H+ (R01513, EC 1.1.1.95). Catalysed by D-3-phosphoglycerate dehydrogenase / 2-oxoglutarate reductase: ACZ76_05165.
* L-Serine <=> Pyruvate. L-Serine <=> Pyruvate + Ammonia (R00220, EC 4.3.1.17, 4.3.1.19). Catalysed by L-serine dehydratase: ACZ76_00260, ACZ76_16235; threonine dehydratase: ACZ76_08515, ACZ76_09940.
* L-Serine <=> O-Phospho-L-serine. O-Phospho-L-serine + H2O <=> L-Serine + Orthophosphate (R00582, EC 3.1.3.3). Catalysed by phosphoserine phosphatase: serB (ACZ76_12055).
* O-Phospho-L-serine <=> 3-Phosphonooxypyruvate. O-Phospho-L-serine + 2-Oxoglutarate <=> 3-Phosphonooxypyruvate + L-Glutamate (R04173, EC 2.6.1.52). Catalysed by phosphoserine aminotransferase: ACZ76_16505.
* L-Serine <=> L-Cysteine. L-Serine + Hydrogen sulfide <=> L-Cysteine + H2O (R00891, EC 4.2.1.22). Catalysed by cystathionine beta-synthase: ACZ76_16225.
* L-Serine <=> L-Cystathionine. L-Serine + L-Homocysteine <=> L-Cystathionine + H2O (R01290, EC 4.2.1.22). Catalysed by cystathionine beta-synthase: ACZ76_16225.
* L-Cystathionine <=> L-Cysteine. L-Cystathionine + H2O <=> L-Cysteine + Ammonia + 2-Oxobutanoate (R01001, EC 4.4.1.1). Catalysed by cystathionine gamma-lyase: ACZ76_16220.
* L-Cystathionine <=> L-Homocysteine. L-Cystathionine + H2O <=> L-Homocysteine + Ammonia + Pyruvate (R01286, EC 4.4.1.13). Catalysed by cysteine-S-conjugate beta-lyase: ACZ76_06140.
* L-Homocysteine <=> L-Methionine. 5-Methyltetrahydrofolate + L-Homocysteine <=> Tetrahydrofolate + L-Methionine (R00946, EC 2.1.1.13). Catalysed by 5-methyltetrahydrofolate--homocysteine methyltransferase: metH (ACZ76_07320).
* 2-(2'-Methylthio)ethylmalic acid <=> 3-(2'-Methylthio)ethylmalic acid (R08620, EC 4.2.1.170). Catalysed by 3-isopropylmalate/(R)-2-methylmalate dehydratase large subunit: ACZ76_12380.
* 2-Oxo-5-methylthiopentanoic acid <=> Homomethionine. 2-Oxo-5-methylthiopentanoic acid + L-Amino acid <=> Homomethionine + 2-Oxo acid (R08622, EC 2.6.1.-). Catalysed by branched-chain amino acid aminotransferase: ACZ76_09930.
* L-Homocysteine <=> L-Methionine. 5-Methyltetrahydropteroyltri-L-glutamate + L-Homocysteine <=> Tetrahydropteroyltri-L-glutamate + L-Methionine (R04405, EC 2.1.1.14). Catalysed by 5-methyltetrahydropteroyltriglutamate--homocysteine methyltransferase: ACZ76_10475.
* D-Glycerate <=> 2-Phospho-D-glycerate. D-Glycerate + ATP <=> 2-Phospho-D-glycerate + ADP (R08572, EC 2.7.1.165). Catalysed by glycerate 2-kinase: ACZ76_10960.
* 2-Phospho-D-glycerate <=> Phosphoenolpyruvate. 2-Phospho-D-glycerate <=> Phosphoenolpyruvate + H2O (R00658, EC 4.2.1.11). Catalysed by enolase 1/2/3: eno (ACZ76_12855).
* 2-Phospho-D-glycerate <=> 3-Phospho-D-glycerate (R01518, EC 5.4.2.11, 5.4.2.12). Catalysed by 2,3-bisphosphoglycerate-dependent phosphoglycerate mutase: gpmA (ACZ76_15360); 2,3-bisphosphoglycerate-independent phosphoglycerate mutase: ACZ76_09570; 2,3-bisphosphoglycerate-dependent phosphoglycerate mutase: ACZ76_12125.
* Ammonia <=> L-Glutamine. L-Glutamine + H2O <=> L-Glutamate + Ammonia (R00256, EC 3.5.1.2, 6.3.5.5). Catalysed by glutaminase: ACZ76_05355, ACZ76_17500; carbamoyl-phosphate synthase large subunit: carB; carbamoyl-phosphate synthase small subunit: ACZ76_12250.
* L-Proline <=> (S)-1-Pyrroline-5-carboxylate. L-Proline + NAD+ <=> (S)-1-Pyrroline-5-carboxylate + NADH + H+ (R01248, EC 1.5.1.2). Catalysed by pyrroline-5-carboxylate reductase: ACZ76_05315.
* L-Proline <=> (S)-1-Pyrroline-5-carboxylate. L-Proline + NADP+ <=> (S)-1-Pyrroline-5-carboxylate + NADPH + H+ (R01251, EC 1.5.1.2). Catalysed by pyrroline-5-carboxylate reductase: ACZ76_05315.
* L-Proline <=> (S)-1-Pyrroline-5-carboxylate. L-Proline + Quinone <=> (S)-1-Pyrroline-5-carboxylate + Hydroquinone (R01253, EC 1.5.5.2). Catalysed by RHH-type transcriptional regulator, proline utilization regulon repressor / proline dehydrogenase / delta 1-pyrroline-5-carboxylate dehydrogenase: putA (ACZ76_00870).
* ATP + Glycerol <=> ADP + sn-Glycerol 3-phosphate (R00847, EC 2.7.1.30). Catalysed by glycerol kinase: glpK (ACZ76_09730), ACZ76_13310.
* Links Glycerol and Glycerone. Glycerol + NAD+ <=> Glycerone + NADH + H+ (R01034, EC 1.1.1.6). Catalysed by glycerol dehydrogenase: gldA (ACZ76_11885).
* Phosphatidate <=> CDP-diacylglycerol. CDP-diacylglycerol + H2O <=> CMP + Phosphatidate (R01797, EC 3.6.1.26). Catalysed by CDP-diacylglycerol pyrophosphatase: ACZ76_08460.
* CDP-diacylglycerol <=> Phosphatidylserine. CDP-diacylglycerol + L-Serine <=> CMP + Phosphatidylserine (R01800, EC 2.7.8.8). Catalysed by CDP-diacylglycerol---serine O-phosphatidyltransferase: pssA (ACZ76_13515).
* Phosphatidylserine <=> Phosphatidylethanolamine. Phosphatidylserine <=> Phosphatidylethanolamine + CO2 (R02055, EC 4.1.1.65). Catalysed by phosphatidylserine decarboxylase: ACZ76_11080.
* Phosphatidate <=> CDP-diacylglycerol. CTP + Phosphatidate <=> Diphosphate + CDP-diacylglycerol (R01799, EC 2.7.7.41). Catalysed by phosphatidate cytidylyltransferase: cdsA (ACZ76_04620).
* Phosphatidate <=> 1-Acyl-sn-glycerol 3-phosphate. Phosphatidate + CoA <=> 1-Acyl-sn-glycerol 3-phosphate + Acyl-CoA (R02241, EC 2.3.1.51). Catalysed by 1-acyl-sn-glycerol-3-phosphate acyltransferase: ACZ76_06175.
* 1,2-Diacyl-sn-glycerol <=> Phosphatidate. ATP + 1,2-Diacyl-sn-glycerol <=> ADP + Phosphatidate (R02240, EC 2.7.1.107). Catalysed by diacylglycerol kinase (ATP): ACZ76_07240.
